AGORA2 Bacillus subtilis subsp subtilis str SMY: Cell wall biosynthesis
Organism: Bacillus subtilis subsp subtilis str SMY
80 reactions and 37 genes.

1. CDP-glycerol polyglycerophosphate glycerophosphotransferase (CDPGLYCGPT)
   N-Acetyl-beta-D-mannosaminyl-1,4-N-acetyl-D- glucosaminyldiphosphoundecaprenol + 45 CDPglycerol ⇌ 45 CMP + 45 H+ + Prenol-45n teichoic acid  (cytosol)
   Genes: (SMY_RS24280 or SMY_RS19410) and SMY_RS19430
   MetaNetX MNXR28650

2. D-alanine-polyphosphoribitol ligase (ALAPGPL)
   45 D-alanine + 45 ATP + Prenol-45n teichoic acid → 45 AMP + 45 H2O + 45 Diphosphate + Prenol-45n teichoic acid-alanine substituted  (cytosol)
   Genes: SMY_RS20865 and SMY_RS20880 and SMY_RS20870 and SMY_RS20875
   MetaNetX MNXR28649

3. Teichoic acid D-alanine substituted export (TECAAE)
   Peptidoglycan polymer (n-1 subunits) + Prenol-45n teichoic acid-alanine substituted ⇌ glycerol teichoic acid (n=45), linked, D-ala substituted + Undecaprenyl phosphate  (cytosol)
   Genes: SMY_RS19400 and SMY_RS19405
   MetaNetX MNXR28654

4. UDP-N-acetylglucosamine:undecaprenylphosphate N-acetylglucosamine -1-phosphate transferase (ACGAMT), EC 2.7.8.33
   UDP-N-acetyl-alpha-D-glucosamine(2-) + Undecaprenyl phosphate → UMP + Undecaprenyl diphospho N-acetyl-glucosamine  (cytosol)
   Genes: SMY_RS19305
   MetaNetX MNXR81467

5. Minor teichoic acid synthesis (n=30) (TECA4S)
   H2O + 30 UDP-N-acetyl-D-galactosamine(2-) + 30 UDPglucose ⇌ minor teichoic acid (acetylgalactosamine glucose phosphate, n=30) + 30 UDP + 30 UMP  (cytosol)
   Genes: SMY_RS19380 or SMY_RS19385
   MetaNetX MNXR84311

6. teichuronic acid n=45 unlinked GalNAc-GlcA repeated (TEICH45)
   45 UDP-N-acetyl-D-galactosamine(2-) + 45 UDP-D-glucuronate ⇌ 45 H+ + teichuronic acid (GlcA + GalNac, 45 repeating unit) + 45 UDP + 45 UMP  (cytosol)
   Genes: SMY_RS19325 and SMY_RS19340 and SMY_RS19320 and SMY_RS19310 and SMY_RS19315 and unknown gene
   MetaNetX MNXR67395

7. phospho-N-acetylmuramoyl-pentapeptide-transferase (gamma-glutamate) (PAPPT2), EC 2.7.8.13
   UDP-N-acetylmuramoyl-L-alanyl-gamma-D-glutamyl-L-lysyl-D-alanyl-D-alanine + Undecaprenyl phosphate → Undecaprenyl-diphospho-N-acetylmuramoyl-L-alanyl-gamma-D-glutamyl-L-lysyl-D-alanyl-D-alanine + UMP  (cytosol)
   Genes: SMY_RS08475
   MetaNetX MNXR55822

8. UDP-N-acetylglucosamine-N-acetylmuramyl-(pentapeptide)pyrophosphoryl-undecaprenol N-acetylglucosamine transferase (UAGPT2), EC 2.4.1.227
   Undecaprenyl-diphospho-N-acetylmuramoyl-L-alanyl-gamma-D-glutamyl-L-lysyl-D-alanyl-D-alanine + UDP-N-acetyl-alpha-D-glucosamine(2-) → H+ + Undecaprenyl-diphospho-N-acetylmuramoyl-(N-acetylglucosamine)-L-alanyl-gamma-D-glutamyl-L-lysyl-D-alanyl-D-alanine + UDP  (cytosol)
   Genes: SMY_RS08490
   MetaNetX MNXR55984

9. glutamine synthetase (uaaGgla) (GLNSP2), EC 6.3.1.2
   ATP + Ammonium + Undecaprenyl-diphospho-N-acetylmuramoyl-(N-acetylglucosamine)-L-alanyl-gamma-D-glutamyl-L-lysyl-D-alanyl-D-alanine → ADP + H+ + phosphate + Undecaprenyl-diphospho-N-acetylmuramoyl-(N-acetylglucosamine)-L-alanyl-D-isoglutaminyl-L-lysyl-D-alanyl-D-alanine  (cytosol)
   Genes: SMY_RS09645
   MetaNetX MNXR83020

10. phospho-N-acetylmuramoyl-pentapeptide-transferase (meso-2,6-diaminopimelate) (PAPPT3), EC 2.7.8.13
   Undecaprenyl phosphate + UDP-N-acetylmuramoyl-L-alanyl-D-glutamyl-meso-2,6-diaminopimeloyl-D-alanyl-D-alanine → Undecaprenyl-diphospho-N-acetylmuramoyl-L-alanyl-D-glutamyl-meso-2,6-diaminopimeloyl-D-alanyl-D-alanine + UMP  (cytosol)
   Genes: SMY_RS08475
   MetaNetX MNXR4101

11. UDP-N-acetylglucosamine-N-acetylmuramyl-(pentapeptide)pyrophosphoryl-undecaprenol N-acetylglucosamine transferase (UAGPT3), EC 2.4.1.227
   UDP-N-acetyl-alpha-D-glucosamine(2-) + Undecaprenyl-diphospho-N-acetylmuramoyl-L-alanyl-D-glutamyl-meso-2,6-diaminopimeloyl-D-alanyl-D-alanine → H+ + Undecaprenyl-diphospho-N-acetylmuramoyl-(N-acetylglucosamine)-L-ala-D-glu-meso-2,6-diaminopimeloyl-D-ala-D-ala + UDP  (cytosol)
   Genes: SMY_RS08490
   MetaNetX MNXR55985

12. glutamine synthetase (uaagmda) (GLNSP3), EC 6.3.1.2
   ATP + Ammonium + Undecaprenyl-diphospho-N-acetylmuramoyl-(N-acetylglucosamine)-L-ala-D-glu-meso-2,6-diaminopimeloyl-D-ala-D-ala → ADP + H+ + phosphate + Undecaprenyl-diphospho-N-acetylmuramoyl-(N-acetylglucosamine)-L-alanyl-D-glutaminyl-meso-2,6-diaminopimeloyl-D-alanyl-D-alanine  (cytosol)
   Genes: SMY_RS09645
   MetaNetX MNXR83021

13. Peptidoglycan subunit synthesis (PEPGLY)
   Peptidoglycan polymer (n-1 subunits) + H+ + Undecaprenyl-diphospho-N-acetylmuramoyl-(N-acetylglucosamine)-L-ala-D-glu-meso-2,6-diaminopimeloyl-D-ala-D-ala → Peptidoglycan polymer (n subunits) + CO2 + Undecaprenyl diphosphate  (cytosol)
   Genes: SMY_RS12280 or SMY_RS05710 or SMY_RS17215
   MetaNetX MNXR67415

14. undecaprenyl-diphosphatase (UDCPDP), EC 3.6.1.27
   H2O + Undecaprenyl diphosphate → H+ + phosphate + Undecaprenyl phosphate  (cytosol)
   Genes: SMY_RS17025
   MetaNetX MNXR55989

15. Teichoic acid glucose substituted export (TECAGE)
   Peptidoglycan polymer (n-1 subunits) + Prenol-45n teichoic acid-glucose substituted ⇌ glycerol teichoic acid (n=45), linked, glucose substituted + Undecaprenyl phosphate  (cytosol)
   Genes: SMY_RS19400 and SMY_RS19405
   MetaNetX MNXR28653

16. Teichoic acid unsubstituted export (TECAUE)
   Peptidoglycan polymer (n-1 subunits) + Prenol-45n teichoic acid ⇌ glycerol teichoic acid (n=45), linked, unsubstituted + Undecaprenyl phosphate  (cytosol)
   Genes: SMY_RS19405 and SMY_RS19400
   MetaNetX MNXR28652

17. Polyglycerol-phosphate alpha-glucosyltransferase (PGPGT)
   Prenol-45n teichoic acid + 45 UDPglucose ⇌ 45 H+ + Prenol-45n teichoic acid-glucose substituted + 45 UDP  (cytosol)
   Genes: SMY_RS19415
   MetaNetX MNXR80491

18. glucosamine-1-phosphate N-acetyltransferase (G1PACT), EC 2.3.1.157
   Acetyl-CoA + D-Glucosamine 1-phosphate → N-Acetyl-D-glucosamine 1-phosphate + CoA + H+  (cytosol)
   Genes: 535024.3.51_5_4.peg
   MetaNetX MNXR2417

19. glutamine synthetase (uaaAgld) (GLNSP1), EC 6.3.1.2
   ATP + Ammonium + Undecaprenyl-diphospho-N-acetylmuramoyl-(N-acetylglucosamine)-L-alanyl-D-glutamyl-L-lysyl-D-alanyl-D-alanine → ADP + H+ + phosphate + Undecaprenyl-diphospho-N-acetylmuramoyl-(N-acetylglucosamine)-L-alanyl-D-glutaminyl-L-lysyl-D-alanyl-D-alanine  (cytosol)
   Genes: SMY_RS09645
   MetaNetX MNXR83019

20. Hexadecanoyl(palmitoyl)-glycerol-3-phosphate O-acyltransferase (HDG3PACT)
   Glycerol 3-phosphate + fa6coa,Iso-C16:0 CoA Isohexadecanoyl-CoA ⇌ 1-hexadecanoyl-sn-glycerol 3-phosphate + CoA  (cytosol)
   Genes: SMY_RS08825 and SMY_RS09985
   MetaNetX MNXR80496

21. isoheptadecanoyl-UDP-glucosyltransferase (monoglucosyl) (IHDUDPMG)
   1,2-Diisoheptadecanoyl-sn-glycerol + UDPglucose ⇌ H+ + Monoglucosyl-1,2 diisoheptadecanoylglycerol + UDP  (cytosol)
   Genes: SMY_RS12065 or SMY_RS07480
   MetaNetX MNXR80528

22. isoheptadecanoyl-UDP-glucosyltransferase (diglucosyl) (IHDUDPG)
   Monoglucosyl-1,2 diisoheptadecanoylglycerol + UDPglucose ⇌ Diglucosyl-1,2 diisoheptadecanoylglycerol + H+ + UDP  (cytosol)
   Genes: SMY_RS12065 or SMY_RS07480
   MetaNetX MNXR80519

23. isoheptadecanoyl-lipoteichoic acid synthesis (n=24), linked, unsubstituted (TECA1SI17), EC 2.7.8.12
   24 CDPglycerol + Diglucosyl-1,2 diisoheptadecanoylglycerol ⇌ 24 CMP + 24 H+ + Isoheptadecanoyllipoteichoic acid (n=24), linked, unsubstituted  (cytosol)
   Genes: SMY_RS19410 or SMY_RS24280
   MetaNetX MNXR28749

24. Isoheptadecanoyl-lipoteichoic acid synthesis n=24 linked glucose substituted (TECA2SI17)
   Isoheptadecanoyllipoteichoic acid (n=24), linked, unsubstituted + 24 UDPglucose ⇌ 24 H+ + Isoheptadecanoyllipoteichoic acid (n=24), linked, glucose substituted + 24 UDP  (cytosol)
   Genes: SMY_RS19415
   MetaNetX MNXR80537

25. Isoheptadecanoyl-lipoteichoic acid synthesis n=24 unlinked D-alanine substituted (TECA3SI17)
   24 D-alanine + 24 ATP + Isoheptadecanoyllipoteichoic acid (n=24), linked, unsubstituted → 24 AMP + 24 H2O + Isoheptadecanoyllipoteichoic acid (n=24), linked, D-alanine substituted + 24 Diphosphate  (cytosol)
   Genes: SMY_RS20880
   MetaNetX MNXR28776

26. isoheptadecanoyl-lipoteichoic acid synthesis (n=24), linked, N-acetylglucosamine substituted (TECA5SI17), EC 2.7.8.-
   Isoheptadecanoyllipoteichoic acid (n=24), linked, unsubstituted + 24 UDP-N-acetyl-alpha-D-glucosamine(2-) ⇌ 24 H+ + Isoheptadecanoyllipoteichoic acid (n=24), linked, N-acetyl-D-glucosamine + 24 UDP  (cytosol)
   Genes: SMY_RS19305
   MetaNetX MNXR67457

27. isopentadecanoyl-UDP-glucosyltransferase (monoglucosyl) (IPDUDPMG)
   1,2-Diisopentadecanoyl-sn-glycerol + UDPglucose ⇌ H+ + Monoglucosyl-1,2 diisopentadecanoylglycerol + UDP  (cytosol)
   Genes: SMY_RS12065 or SMY_RS07480
   MetaNetX MNXR80531

28. isopentadecanoyl-UDP-glucosyltransferase (diglucosyl) (IPDUDPG)
   Monoglucosyl-1,2 diisopentadecanoylglycerol + UDPglucose ⇌ Diglucosyl-1,2 diisopentadecanoylglycerol + H+ + UDP  (cytosol)
   Genes: SMY_RS07480 or SMY_RS12065
   MetaNetX MNXR80522

29. isopentadecanoyl-lipoteichoic acid synthesis (n=24), linked, unsubstituted (TECA1SI15), EC 2.7.8.12
   24 CDPglycerol + Diglucosyl-1,2 diisopentadecanoylglycerol ⇌ 24 CMP + 24 H+ + Isopentadecanoyllipoteichoic acid (n=24), linked, unsubstituted  (cytosol)
   Genes: SMY_RS24280 or SMY_RS19410
   MetaNetX MNXR28752

30. Isopentadecanoyl-lipoteichoic acid synthesis n=24 linked glucose substituted (TECA2SI15)
   Isopentadecanoyllipoteichoic acid (n=24), linked, unsubstituted + 24 UDPglucose ⇌ 24 H+ + Isopentadecanoyllipoteichoic acid (n=24), linked, glucose substituted + 24 UDP  (cytosol)
   Genes: SMY_RS19415
   MetaNetX MNXR80540

31. Isopentadecanoyl-lipoteichoic acid synthesis n=24 unlinked D-alanine substituted (TECA3SI15)
   24 D-alanine + 24 ATP + Isopentadecanoyllipoteichoic acid (n=24), linked, unsubstituted → 24 AMP + 24 H2O + Isopentadecanoyllipoteichoic acid (n=24), linked, D-alanine substituted + 24 Diphosphate  (cytosol)
   Genes: SMY_RS20880
   MetaNetX MNXR28779

32. isopentadecanoyl-lipoteichoic acid synthesis (n=24), linked, N-acetylglucosamine substituted (TECA5SI15), EC 2.7.8.-
   Isopentadecanoyllipoteichoic acid (n=24), linked, unsubstituted + 24 UDP-N-acetyl-alpha-D-glucosamine(2-) ⇌ 24 H+ + Isopentadecanoyllipoteichoic acid (n=24), linked, N-acetyl-D-glucosamine + 24 UDP  (cytosol)
   Genes: SMY_RS19305
   MetaNetX MNXR67460

33. isotetradecanoyl-UDP-glucosyltransferase (monoglucosyl) (ITDUDPMG)
   1,2-Diisotetradecanoyl-sn-glycerol + UDPglucose ⇌ H+ + Monoglucosyl-1,2 diisotetradecanoylglycerol + UDP  (cytosol)
   Genes: SMY_RS12065 or SMY_RS07480
   MetaNetX MNXR80530

34. isotetradecanoyl-UDP-glucosyltransferase (diglucosyl) (ITDUDPG)
   Monoglucosyl-1,2 diisotetradecanoylglycerol + UDPglucose ⇌ Diglucosyl-1,2 diisotetradecanoylglycerol + H+ + UDP  (cytosol)
   Genes: SMY_RS12065 or SMY_RS07480
   MetaNetX MNXR80521

35. isotetradecanoyl-lipoteichoic acid synthesis (n=24), linked, unsubstituted (TECA1SI14), EC 2.7.8.12
   24 CDPglycerol + Diglucosyl-1,2 diisotetradecanoylglycerol ⇌ 24 CMP + 24 H+ + Isotetradecanoyllipoteichoic acid (n=24), linked, unsubstituted  (cytosol)
   Genes: SMY_RS19410 or SMY_RS24280
   MetaNetX MNXR28751

36. Isotetradecanoyl-lipoteichoic acid synthesis n=24 linked glucose substituted (TECA2SI14)
   Isotetradecanoyllipoteichoic acid (n=24), linked, unsubstituted + 24 UDPglucose ⇌ 24 H+ + Isotetradecanoyllipoteichoic acid (n=24), linked, glucose substituted + 24 UDP  (cytosol)
   Genes: SMY_RS19415
   MetaNetX MNXR80539

37. Isotetradecanoyl-lipoteichoic acid synthesis n=24 unlinked D-alanine substituted (TECA3SI14)
   24 D-alanine + 24 ATP + Isotetradecanoyllipoteichoic acid (n=24), linked, unsubstituted → 24 AMP + 24 H2O + Isotetradecanoyllipoteichoic acid (n=24), linked, D-alanine substituted + 24 Diphosphate  (cytosol)
   Genes: SMY_RS20880
   MetaNetX MNXR28778

38. isotetradecanoyl-lipoteichoic acid synthesis (n=24), linked, N-acetylglucosamine substituted (TECA5SI14), EC 2.7.8.-
   Isotetradecanoyllipoteichoic acid (n=24), linked, unsubstituted + 24 UDP-N-acetyl-alpha-D-glucosamine(2-) ⇌ 24 H+ + Isotetradecanoyllipoteichoic acid (n=24), linked, N-acetyl-D-glucosamine + 24 UDP  (cytosol)
   Genes: SMY_RS19305
   MetaNetX MNXR67459

39. isohexadecanoyl-UDP-glucosyltransferase (monoglucosyl) (IXDUDPMG)
   1,2-Diisohexadecanoyl-sn-glycerol + UDPglucose ⇌ H+ + Monoglucosyl-1,2 diisohexadecanoylglycerol + UDP  (cytosol)
   Genes: SMY_RS07480 or SMY_RS12065
   MetaNetX MNXR80533

40. isohexadecanoyl-UDP-glucosyltransferase (diglucosyl) (IXDUDPG)
   Monoglucosyl-1,2 diisohexadecanoylglycerol + UDPglucose ⇌ Diglucosyl-1,2 diisohexadecanoylglycerol + H+ + UDP  (cytosol)
   Genes: SMY_RS12065 or SMY_RS07480
   MetaNetX MNXR80524

41. isohexadecanoyl-lipoteichoic acid synthesis (n=24), linked, unsubstituted (TECA1SI16), EC 2.7.8.12
   24 CDPglycerol + Diglucosyl-1,2 diisohexadecanoylglycerol ⇌ 24 CMP + 24 H+ + Isohexadecanoyllipoteichoic acid (n=24), linked, unsubstituted  (cytosol)
   Genes: SMY_RS19410 or SMY_RS24280
   MetaNetX MNXR28754

42. Isohexadecanoyl-lipoteichoic acid synthesis n=24 linked glucose substituted (TECA2SI16)
   Isohexadecanoyllipoteichoic acid (n=24), linked, unsubstituted + 24 UDPglucose ⇌ 24 H+ + Isohexadecanoyllipoteichoic acid (n=24), linked, glucose substituted + 24 UDP  (cytosol)
   Genes: SMY_RS19415
   MetaNetX MNXR80542

43. Isohexadecanoyl-lipoteichoic acid synthesis n=24 unlinked D-alanine substituted (TECA3SI16)
   24 D-alanine + 24 ATP + Isohexadecanoyllipoteichoic acid (n=24), linked, unsubstituted → 24 AMP + 24 H2O + Isohexadecanoyllipoteichoic acid (n=24), linked, D-alanine substituted + 24 Diphosphate  (cytosol)
   Genes: SMY_RS20880
   MetaNetX MNXR28781

44. isohexadecanoyl-lipoteichoic acid synthesis (n=24), linked, N-acetylglucosamine substituted (TECA5SI16), EC 2.7.8.-
   Isohexadecanoyllipoteichoic acid (n=24), linked, unsubstituted + 24 UDP-N-acetyl-alpha-D-glucosamine(2-) ⇌ 24 H+ + Isohexadecanoyllipoteichoic acid (n=24), linked, N-acetyl-D-glucosamine + 24 UDP  (cytosol)
   Genes: SMY_RS19305
   MetaNetX MNXR67462

45. Myristoyl-UDP-glucosyltransferase monoglucosyl (MUDPMGT)
   1,2-Diacyl-sn-glycerol (ditetradecanoyl, n-C14:0) + UDPglucose ⇌ H+ + Monoglucosyl-1,2 dimyristoylglycerol + UDP  (cytosol)
   Genes: SMY_RS07480 or SMY_RS12065
   MetaNetX MNXR80526

46. Myristoyl-UDP-glucosyltransferase diglucosyl (MUDPDGT)
   Monoglucosyl-1,2 dimyristoylglycerol + UDPglucose ⇌ Diglucosyl-1,2 dimyristoylglycerol + H+ + UDP  (cytosol)
   Genes: SMY_RS12065 or SMY_RS07480
   MetaNetX MNXR80517

47. myristoyl-lipoteichoic acid synthesis (n=24), linked, unsubstituted (TECA1S140), EC 2.7.8.12
   24 CDPglycerol + Diglucosyl-1,2 dimyristoylglycerol ⇌ 24 CMP + 24 H+ + Myristoyllipoteichoic acid (n=24), linked, unsubstituted  (cytosol)
   Genes: SMY_RS24280 or SMY_RS19410
   MetaNetX MNXR28747

48. Myristoyl-lipoteichoic acid synthesis n=24 linked glucose substituted (TECA2S140)
   Myristoyllipoteichoic acid (n=24), linked, unsubstituted + 24 UDPglucose ⇌ 24 H+ + Myristoyllipoteichoic acid (n=24), linked, glucose substituted + 24 UDP  (cytosol)
   Genes: SMY_RS19415
   MetaNetX MNXR80535

49. Myristoyl-lipoteichoic acid synthesis n=24 unlinked D-alanine substituted (TECA3S140)
   24 D-alanine + 24 ATP + Myristoyllipoteichoic acid (n=24), linked, unsubstituted → 24 AMP + 24 H2O + Myristoyllipoteichoic acid (n=24), linked, D-alanine substituted + 24 Diphosphate  (cytosol)
   Genes: SMY_RS20880
   MetaNetX MNXR94336

50. myristoyl-lipoteichoic acid synthesis (n=24), linked, N-acetylglucosamine substituted (TECA5S140), EC 2.7.8.-
   Myristoyllipoteichoic acid (n=24), linked, unsubstituted + 24 UDP-N-acetyl-alpha-D-glucosamine(2-) ⇌ 24 H+ + Myristoyllipoteichoic acid (n=24), linked, N-acetyl-D-glucosamine + 24 UDP  (cytosol)
   Genes: SMY_RS19305
   MetaNetX MNXR67455

51. phosphoglucosamine mutase (PGAMT), EC 5.4.2.10
   D-Glucosamine 1-phosphate ⇌ D-Glucosamine 6-phosphate  (cytosol)
   Genes: 535024.3.3381_3.peg
   MetaNetX MNXR4183

52. Palmitoyl-UDP-glucosyltransferase monoglucosyl (PUDPMGT)
   1,2-Diacyl-sn-glycerol (dihexadecanoyl, n-C16:0) + UDPglucose ⇌ H+ + Monoglucosyl-1,2 dipalmitoylglycerol + UDP  (cytosol)
   Genes: SMY_RS07480 or SMY_RS12065
   MetaNetX MNXR80525

53. Palmitoyl-UDP-glucosyltransferase diglucosyl (PUDPDGT)
   Monoglucosyl-1,2 dipalmitoylglycerol + UDPglucose ⇌ Diglucosyl-1,2 dipalmitoylglycerol + H+ + UDP  (cytosol)
   Genes: SMY_RS12065 or SMY_RS07480
   MetaNetX MNXR80516

54. palmitoyl-lipoteichoic acid synthesis (n=24), linked, unsubstituted (TECA1S160), EC 2.7.8.12
   24 CDPglycerol + Diglucosyl-1,2 dipalmitoylglycerol ⇌ 24 CMP + 24 H+ + Palmitoyllipoteichoic acid (n=24), linked, unsubstituted  (cytosol)
   Genes: SMY_RS19410 or SMY_RS24280
   MetaNetX MNXR28746

55. Palmitoyl-lipoteichoic acid synthesis n=24 linked glucose substituted (TECA2S160)
   Palmitoyllipoteichoic acid (n=24), linked, unsubstituted + 24 UDPglucose ⇌ 24 H+ + Palmitoyllipoteichoic acid (n=24), linked, glucose substituted + 24 UDP  (cytosol)
   Genes: SMY_RS19415
   MetaNetX MNXR80534

56. Palmitoyl-lipoteichoic acid synthesis n=24 unlinked D-alanine substituted (TECA3S160)
   24 D-alanine + 24 ATP + Palmitoyllipoteichoic acid (n=24), linked, unsubstituted → 24 AMP + 24 H2O + Palmitoyllipoteichoic acid (n=24), linked, D-alanine substituted + 24 Diphosphate  (cytosol)
   Genes: SMY_RS20880
   MetaNetX MNXR28773

57. palmitoyl-lipoteichoic acid synthesis (n=24), linked, N-acetylglucosamine substituted (TECA5S160), EC 2.7.8.-
   Palmitoyllipoteichoic acid (n=24), linked, unsubstituted + 24 UDP-N-acetyl-alpha-D-glucosamine(2-) ⇌ 24 H+ + Palmitoyllipoteichoic acid (n=24), linked, N-acetyl-D-glucosamine + 24 UDP  (cytosol)
   Genes: SMY_RS19305
   MetaNetX MNXR67454

58. Stearoyl-glycerol-3-phosphate O-acyltransferase (SGAT)
   Glycerol 3-phosphate + Stearoyl-CoA (n-C18:0CoA) → 1-octadecanoyl-sn-glycerol 3-phosphate + CoA  (cytosol)
   Genes: SMY_RS09985 and SMY_RS08825
   MetaNetX MNXR92341

59. Stearoyl-UDP-glucosyltransferase monoglucosyl (SUDPMGT)
   1,2-Diacyl-sn-glycerol (dioctadecanoyl, n-C18:0) + UDPglucose → H+ + Monoglucosyl-1,2 distearoylglycerol + UDP  (cytosol)
   Genes: SMY_RS12065 or SMY_RS07480
   MetaNetX MNXR94335

60. Stearoyl-UDP-glucosyltransferase diglucosyl (SUDPDGT)
   Monoglucosyl-1,2 distearoylglycerol + UDPglucose → Diglucosyl-1,2 distearoylglycerol + H+ + UDP  (cytosol)
   Genes: SMY_RS07480 or SMY_RS12065
   MetaNetX MNXR80518

61. stearoyl-lipoteichoic acid synthesis (n=24), linked, unsubstituted (TECA1S180), EC 2.7.8.12
   24 CDPglycerol + Diglucosyl-1,2 distearoylglycerol ⇌ 24 CMP + 24 H+ + Stearoyllipoteichoic acid (n=24), linked, unsubstituted  (cytosol)
   Genes: SMY_RS19410 or SMY_RS24280
   MetaNetX MNXR28748

62. Stearoyl-lipoteichoic acsd synthesis n=24 linked glucose substituted (TECA2S180)
   Stearoyllipoteichoic acid (n=24), linked, unsubstituted + 24 UDPglucose ⇌ 24 H+ + Stearoyllipoteichoic acid (n=24), linked, glucose substituted + 24 UDP  (cytosol)
   Genes: SMY_RS19415
   MetaNetX MNXR80536

63. Stearoyl-lipoteichoic acid synthesis n=24 unlinked D-alanine substituted (TECA3S180)
   24 D-alanine + 24 ATP + Stearoyllipoteichoic acid (n=24), linked, unsubstituted → 24 AMP + 24 H2O + 24 Diphosphate + Stearoyllipoteichoic acid (n=24), linked, D-alanine substituted  (cytosol)
   Genes: SMY_RS20880
   MetaNetX MNXR28775

64. stearoyl-lipoteichoic acid synthesis (n=24), linked, N-acetylglucosamine substituted (TECA5S180), EC 2.7.8.-
   Stearoyllipoteichoic acid (n=24), linked, unsubstituted + 24 UDP-N-acetyl-alpha-D-glucosamine(2-) ⇌ 24 H+ + Stearoyllipoteichoic acid (n=24), linked, N-acetyl-D-glucosamine + 24 UDP  (cytosol)
   Genes: SMY_RS19305
   MetaNetX MNXR67456

65. Tetradecanoyl-CoA(myristoyl)-glycerol-3-phosphate O-acyltransferase (TDG3PACT)
   Glycerol 3-phosphate + Tetradecanoyl-CoA (n-C14:0CoA) ⇌ 1-tetradecanoyl-sn-glycerol 3-phosphate + CoA  (cytosol)
   Genes: SMY_RS08825 and SMY_RS09985
   MetaNetX MNXR28660

66. anteisopentadecanoyl-lipoteichoic acid synthesis (n=24), linked, unsubstituted (TECA1SAI15), EC 2.7.8.12
   24 CDPglycerol + Diglucosyl-1,2 dianteisopentadecanoylglycerol ⇌ Anteisopentadecanoyllipoteichoic acid (n=24), linked, unsubstituted + 24 CMP + 24 H+  (cytosol)
   Genes: SMY_RS19410 or SMY_RS24280
   MetaNetX MNXR28753

67. Anteisopentadecanoyl-lipoteichoic acid synthesis n=24 linked glucose substituted (TECA2SAI15)
   Anteisopentadecanoyllipoteichoic acid (n=24), linked, unsubstituted + 24 UDPglucose ⇌ Anteisopentadecanoyllipoteichoic acid (n=24), linked, glucose substituted + 24 H+ + 24 UDP  (cytosol)
   Genes: SMY_RS19415
   MetaNetX MNXR80541

68. Anteisopentadecanoyl-lipoteichoic acid synthesis n=24 unlinked D-alanine substituted (TECA3SAI15)
   Anteisopentadecanoyllipoteichoic acid (n=24), linked, unsubstituted + 24 D-alanine + 24 ATP → Anteisopentadecanoyllipoteichoic acid (n=24), linked, D-alanine substituted + 24 AMP + 24 H2O + 24 Diphosphate  (cytosol)
   Genes: SMY_RS20880
   MetaNetX MNXR80543

69. anteisopentadecanoyl-lipoteichoic acid synthesis (n=24), linked, N-acetylglucosamine substituted (TECA5SAI15), EC 2.7.8.-
   Anteisopentadecanoyllipoteichoic acid (n=24), linked, unsubstituted + 24 UDP-N-acetyl-alpha-D-glucosamine(2-) ⇌ Anteisopentadecanoyllipoteichoic acid (n=24), linked, N-acetyl-D-glucosamine + 24 H+ + 24 UDP  (cytosol)
   Genes: SMY_RS19305
   MetaNetX MNXR67461

70. anteisoheptadecanoyl-lipoteichoic acid synthesis (n=24), linked, unsubstituted (TECA1SAI17), EC 2.7.8.12
   24 CDPglycerol + Diglucosyl-1,2 dianteisoheptadecanoylglycerol ⇌ Anteisoheptadecanoyllipoteichoic acid (n=24), linked, unsubstituted + 24 CMP + 24 H+  (cytosol)
   Genes: SMY_RS19410 or SMY_RS24280
   MetaNetX MNXR28750

71. Anteisoheptadecanoyl-lipoteichoic acid synthesis n=24 linked glucose substituted (TECA2SAI17)
   Anteisoheptadecanoyllipoteichoic acid (n=24), linked, unsubstituted + 24 UDPglucose ⇌ Anteisoheptadecanoyllipoteichoic acid (n=24), linked, glucose substituted + 24 H+ + 24 UDP  (cytosol)
   Genes: SMY_RS19415
   MetaNetX MNXR80538

72. Anteisoheptadecanoyl-lipoteichoic acid synthesis n=24 unlinked D-alanine substituted (TECA3SAI17)
   Anteisoheptadecanoyllipoteichoic acid (n=24), linked, unsubstituted + 24 D-alanine + 24 ATP → Anteisoheptadecanoyllipoteichoic acid (n=24), linked, D-alanine substituted + 24 AMP + 24 H2O + 24 Diphosphate  (cytosol)
   Genes: SMY_RS20880
   MetaNetX MNXR28777

73. anteisoheptadecanoyl-lipoteichoic acid synthesis (n=24), linked, N-acetylglucosamine substituted (TECA5SAI17), EC 2.7.8.-
   Anteisoheptadecanoyllipoteichoic acid (n=24), linked, unsubstituted + 24 UDP-N-acetyl-alpha-D-glucosamine(2-) ⇌ Anteisoheptadecanoyllipoteichoic acid (n=24), linked, N-acetyl-D-glucosamine + 24 H+ + 24 UDP  (cytosol)
   Genes: SMY_RS19305
   MetaNetX MNXR67458

74. UDP-N-acetylenolpyruvoylglucosamine reductase (UAPGR), EC 1.1.1.158
   H+ + NADPH + UDP-N-acetyl-3-O-(1-carboxyvinyl)-D-glucosamine → NADP+ + UDP-N-acetylmuramate  (cytosol)
   Genes: SMY_RS08495
   MetaNetX MNXR55988

75. UDP-N-acetylmuramoyl-L-alanine synthetase (UAMAS), EC 6.3.2.8
   L-alanine + ATP + UDP-N-acetylmuramate → ADP + H+ + phosphate + UDP-N-acetylmuramoyl-L-alanine  (cytosol)
   Genes: SMY_RS16210
   MetaNetX MNXR55986

76. UDP-N-acetylmuramoyl-L-alanyl-D-glutamate synthetase (UAMAGS), EC 6.3.2.9
   ATP + D-Glutamate + UDP-N-acetylmuramoyl-L-alanine → ADP + H+ + phosphate + UDP-N-acetylmuramoyl-L-alanyl-D-glutamate  (cytosol)
   Genes: SMY_RS08480
   MetaNetX MNXR5205

77. UDP-N-acetylmuramoyl-L-alanyl-D-glutamyl-meso-2,6-diaminopimelate synthetase (UAAGDS), EC 6.3.2.13
   meso-2,6-Diaminoheptanedioate + ATP + UDP-N-acetylmuramoyl-L-alanyl-D-glutamate → ADP + H+ + phosphate + UDP-N-acetylmuramoyl-L-alanyl-D-gamma-glutamyl-meso-2,6-diaminopimelate  (cytosol)
   Genes: SMY_RS08470
   MetaNetX MNXR5186

78. UDP-N-acetylmuramoyl-L-alanyl-D-glutamyl-meso-2,6-diaminopimeloyl-D-alanyl-D-alanine synthetase (UGMDDS), EC 6.3.2.15
   D-Alanyl-D-alanine + ATP + UDP-N-acetylmuramoyl-L-alanyl-D-gamma-glutamyl-meso-2,6-diaminopimelate → ADP + H+ + phosphate + UDP-N-acetylmuramoyl-L-alanyl-D-glutamyl-meso-2,6-diaminopimeloyl-D-alanyl-D-alanine  (cytosol)
   MetaNetX MNXR5251

79. Undecaprenyl diphosphate synthase (UDCPDPS), EC 2.5.1.31
   Farnesyl diphosphate + 8 Isopentenyl diphosphate → 8 Diphosphate + Undecaprenyl diphosphate  (cytosol)
   Genes: SMY_RS09160
   MetaNetX MNXR55990

80. URFGTT, EC 2.1.1.-
   2-Octaprenyl-6-methoxy-1,4-benzoquinone + S-Adenosyl-L-methionine → 2-Octaprenyl-3-methyl-6-methoxy-1,4-benzoquinone + S-Adenosyl-L-homocysteine + H+  (cytosol)
   Genes: 535024.3.1400_13.peg
   MetaNetX MNXR56039